Folate Metabolism in an organism or community that the file does not name
Subsystem of Putida_base (Unsaif/metabolic_modelling_advancements), a genome-scale metabolic model of an organism or community that the file does not name. It holds 8 reactions and 19 genes.
The model file names no subsystems; reactions are grouped by the subsystem or pathway that their identifiers have in BiGG, VMH, KEGG or MetaCyc, so a group may be only a fragment of its pathway.

- Glycolaldehyde + H2O + NAD+ => Glycolate + 2 H+ + NADH in the cytosol. Glycolaldehyde dehydrogenase (EC 1.2.1.21), encoded by NP_745782.1.
- ATP + 2 Amino 4 hydroxy 6 hydroxymethyl 7 8 dihydropteridine => AMP + H+ + 2 Amino 4 hydroxy 6 hydroxymethyl 7 8 dihydropteridine diphosphate in the cytosol. 2-amino-4-hydroxy-6-hydroxymethyldihydropteridine diphosphokinase, encoded by NP_742560.1 or NP_746807.1.
- 4-Aminobenzoate + 2 Amino 4 hydroxy 6 hydroxymethyl 7 8 dihydropteridine diphosphate => Dihydropteroate + Diphosphate in the cytosol. Dihydropteroate synthase (EC 2.5.1.15), encoded by NP_742560.1 or NP_746825.1.
- 10-Formyltetrahydrofolate + H2O => Formate + H+ + 5,6,7,8-Tetrahydrofolate in the cytosol. Formyltetrahydrofolate deformylase (EC 3.5.1.10), encoded by NP_742494.1 or NP_743526.1 or NP_744095.1.
- Glycine + NAD+ + 5,6,7,8-Tetrahydrofolate => CO2 + 5,10-Methylenetetrahydrofolate + NADH + Ammonium in the cytosol. Glycine Cleavage System (EC 2.1.2.10), encoded by (NP_743147.1 and NP_743149.1 and NP_743150.1 and NP_746304.1) or (NP_746304.1 and NP_747293.1 and NP_747294.1 and NP_747295.1).
- 5,10-Methylenetetrahydrofolate + NADP+ <=> 5,10-Methenyltetrahydrofolate + NADPH in the cytosol. Methylenetetrahydrofolate dehydrogenase (NADP) (EC 1.5.1.5), encoded by NP_744097.1 or NP_744414.1.
- H2O + 5,10-Methenyltetrahydrofolate <=> 10-Formyltetrahydrofolate + H+ in the cytosol. Methenyltetrahydrofolate cyclohydrolase (EC 3.5.4.9), encoded by NP_744097.1 or NP_744414.1.
- 2 H+ + 5,10-Methylenetetrahydrofolate + NADPH => 5-Methyltetrahydrofolate + NADP+ in the cytosol. 5 10 methylenetetrahydrofolatereductase  NADPH (EC 1.5.1.20), encoded by NP_744920.1 or NP_746747.1 or NP_747079.1.

Genes: NP_742560.1, NP_746825.1, NP_742494.1, NP_743526.1, NP_744095.1, NP_745782.1, NP_743147.1, NP_743149.1, NP_743150.1, NP_746304.1, NP_747293.1, NP_747294.1, NP_747295.1, NP_746807.1, NP_744097.1, NP_744414.1, NP_744920.1, NP_746747.1, NP_747079.1